One subsystem of Path2Models BMID000000142676, a genome-scale metabolic model of Thermus oshimai JL-2: 3 reactions and 3 genes.
The model assigns no subsystems; reactions are grouped by the KEGG pathway of their KEGG reaction, so a group may be only a fragment of its pathway. Arrows are two-way because the pipeline did not curate directions.

- (6R)-5,10-methylenetetrahydrofolate + H2O + glycine <-> L-serine + (6S)-5,6,7,8-tetrahydrofolate in the intracellular. 5,10-Methylenetetrahydrofolate:glycine hydroxymethyltransferase (EC 2.1.2.1), encoded by glyA [Theos_0332] or gcvT [Theos_0744].
- H2O + gamma-Glutamyl-beta-cyanoalanine <-> H(+) + 3-cyano-L-alaninate + L-glutamate in the intracellular. (5-Glutamyl)-peptide:amino-acid 5-glutamyltransferase (EC 2.3.2.2), encoded by THEOS_RS05370 [Theos_1078].
- H2O + gamma-glutamyl-beta-aminopropiononitrile <-> β-aminopropionitrile + L-glutamate in the intracellular. gamma-Glutamyl-beta-aminopropiononitrile amidohydrolase (EC 2.3.2.2), encoded by THEOS_RS05370 [Theos_1078].

Subsystem: Cyanoamino acid metabolism